Rectum.out.p_ctg.gfa.seq.fa.len.linear.fa.bin.1271 (ParkinsonLab/ChickenGIT_modeling): adenosine deoxyribonucleotides de novo biosynthesis II
Organism: an organism or community that the file does not name
4 reactions and 2 genes.

reaction | equation | compartment | EC | gene rule | PMID
rxn90013_c0: Anaerobic Adenosine desoxribonucleotide-triphosphate reductase | H+ + ATP + Formate → H2O + CO2 + dATP | cytosol | 1.1.98.6 | sequence_1_1356761_1354653 or sequence_1_22392_24557 | -
rxn90014_c0: Anaerobic Cytosine desoxribonucleotide-triphosphate reductase | H+ + Formate + CTP → H2O + CO2 + dCTP | cytosol | 1.1.98.6 | sequence_1_1356761_1354653 or sequence_1_22392_24557 | -
rxn90015_c0: Anaerobic Guanine desoxribonucleotide-triphosphate reductase | H+ + Formate + GTP → H2O + CO2 + dGTP | cytosol | 1.1.98.6 | sequence_1_1356761_1354653 or sequence_1_22392_24557 | -
rxn90016_c0: Anaerobic Uridine desoxribonucleotide-triphosphate reductase | H+ + Formate + UTP → H2O + CO2 + dUTP | cytosol | 1.1.98.6 | sequence_1_1356761_1354653 or sequence_1_22392_24557 | -